GCA_000024945.1 (dienerlab/2026_strain_course): staphylopine biosynthesis
Organism: an organism or community that the file does not name
5 reactions and 4 genes.

reaction | equation | compartment | EC | gene rule | PMID
rxn00417_c0: glutamine racemase | L-Glutamine ⇌ D-Glutamine | cytosol | 5.1.1.10, 5.1.1.1 | CP001820_1_250 or CP001820_1_267 or CP001820_1_268 or CP001820_1_297 | -
rxn00425_c0: serine racemase | L-Serine ⇌ D-Serine | cytosol | 5.1.1.10, 5.1.1.1 | CP001820_1_250 or CP001820_1_267 or CP001820_1_268 or CP001820_1_297 | -
rxn00472_c0: ornithine racemase | Ornithine ⇌ D-Ornithine | cytosol | 5.1.1.10, 5.1.1.1 | CP001820_1_250 or CP001820_1_267 or CP001820_1_268 or CP001820_1_297 | -
rxn00652_c0: 2-Amino-3-mercaptopropionic acid racemase | L-Cysteine ⇌ D-Cysteine | cytosol | 5.1.1.10, 5.1.1.1 | CP001820_1_250 or CP001820_1_267 or CP001820_1_268 or CP001820_1_297 | -
rxn05955_c0: amino-acid racemase | L-Amino acid ⇌ D-Amino acid | cytosol | 5.1.1.10, 5.1.1.1 | CP001820_1_250 or CP001820_1_267 or CP001820_1_268 or CP001820_1_297 | -

Genes: CP001820_1_250, CP001820_1_267, CP001820_1_268, CP001820_1_297